Peptide metabolism in Enterococcus faecalis D32
Subsystem of AGORA2 Enterococcus faecalis D32, a genome-scale metabolic model of Enterococcus faecalis D32, version 2.01. It holds 18 reactions and 2 genes.

1. Hydrolysis of L-alanyl-L-aspartate (ALAASP1c), EC 3.4.11.23
   L-alanyl-L-aspartate + Water <-> L-alanine + L-aspartate  (cytosol)
   Genes: EFD32_RS09320 or EFD32_RS04145

2. Hydrolysis of L-alanyl-L-glutamine (ALAGLN1c), EC 3.4.11.23
   L-alanyl-L-glutamine + Water <-> L-alanine + L-glutamine  (cytosol)
   Genes: EFD32_RS09320 or EFD32_RS04145

3. Hydrolysis of L-alanyl-L-glutamate (ALAGLU1c), EC 3.4.11.23
   L-alanyl-L-glutamate + Water <-> L-alanine + L-glutamate  (cytosol)
   Genes: EFD32_RS09320 or EFD32_RS04145

4. Hydrolysis of L-alanylglycine (ALAGLY1c), EC 3.4.11.23
   L-alanylglycine + Water <-> L-alanine + Glycine  (cytosol)
   Genes: EFD32_RS09320 or EFD32_RS04145

5. Hydrolysis of L-alanyl-L-histidine (ALAHIS1c), EC 3.4.11.23
   L-alanyl-L-histidine + Water <-> L-alanine + L-histidine  (cytosol)
   Genes: EFD32_RS09320 or EFD32_RS04145

6. Hydrolysis of L-alanyl-L-leucine (ALALEU1c), EC 3.4.11.23
   L-alanyl-L-leucine + Water <-> L-alanine + L-leucine  (cytosol)
   Genes: EFD32_RS09320 or EFD32_RS04145

7. Hydrolysis of L-alanyl-L-threonine (ALATHR1c), EC 3.4.11.23
   L-alanyl-L-threonine + Water <-> L-alanine + L-threonine  (cytosol)
   Genes: EFD32_RS09320 or EFD32_RS04145

8. Hydrolysis of L-methionyl-L-alanine (METALA1c), EC 3.4.11.23
   Water + L-methionyl-L-alanine <-> L-alanine + L-methionine  (cytosol)
   Genes: EFD32_RS09320 or EFD32_RS04145

9. Hydrolysis of Glycyl-L-methionine (GLYMET1c), EC 3.4.11.23
   Glycyl-L-methionine + Water <-> Glycine + L-methionine  (cytosol)
   Genes: EFD32_RS09320 or EFD32_RS04145

10. Hydrolysis of Glycyl-L-asparagine (GLYASN1c), EC 3.4.11.23
   Glycyl-L-asparagine + Water <-> L-asparagine + Glycine  (cytosol)
   Genes: EFD32_RS09320 or EFD32_RS04145

11. Hydrolysis of Glycyl-L-aspartate (GLYASP1c), EC 3.4.11.23
   Glycyl-L-aspartate + Water <-> L-aspartate + Glycine  (cytosol)
   Genes: EFD32_RS09320 or EFD32_RS04145

12. Hydrolysis of Glycyl-L-glutamine (GLYGLN1c), EC 3.4.11.23
   Glycyl-L-glutamine + Water <-> L-glutamine + Glycine  (cytosol)
   Genes: EFD32_RS09320 or EFD32_RS04145

13. Hydrolysis of Glycyl-L-glutamate (GLYGLU1c), EC 3.4.11.23
   Glycyl-L-glutamate + Water <-> L-glutamate + Glycine  (cytosol)
   Genes: EFD32_RS09320 or EFD32_RS04145

14. Hydrolysis of Glycylleucine (GLYLEUHYDROc), EC 3.4.11.2
   Glycylleucine + Water <-> Glycine + L-leucine  (cytosol)
   Genes: EFD32_RS09320 or EFD32_RS04145

15. Hydrolysis of Glycylphenylalanine (GLYPHEHYc), EC 3.4.11.2
   Glycylphenylalanine + Water <-> Glycine + L-phenylalanine  (cytosol)
   Genes: EFD32_RS09320 or EFD32_RS04145

16. Hydrolysis of Prolylglycine (GLYPROPRO1c), EC 3.4.13.18
   Glycylproline + Water <-> Glycine + L-proline  (cytosol)
   Genes: EFD32_RS09320 or EFD32_RS04145

17. Hydrolysis of Glycyl-L-tyrosine (GLYTYR1c), EC 3.4.11.23
   Glycyl-L-tyrosine + Water <-> Glycine + L-tyrosine  (cytosol)
   Genes: EFD32_RS09320 or EFD32_RS04145

18. Gly-Cys aminopeptidase (AMPTASEGC)
   Gly-Cys + Water -> L-cysteine + Glycine  (cytosol)
   Genes: EFD32_RS09320 or EFD32_RS04145